One subsystem of 654.213 (emmamglass/ProbioticsAndWomensHealth), a genome-scale metabolic model of Aeromonas veronii: 3 reactions and 3 genes.
The model file names no subsystems; reactions are grouped by the subsystem or pathway that their identifiers have in BiGG, VMH, KEGG or MetaCyc, so a group may be only a fragment of its pathway.
Gene identifiers with a prefix, such as bxe:Bxe_A0172, appear to be sequence matches in KEGG and can belong to other species.

reaction | equation | compartment | EC | gene rule | PMID
2,5-dioxopentanoate:NADP+ 5-oxidoreductase | 2,5-Dioxopentanoate + H2O + NADP <-> NADPH + 2-Oxoglutarate + 2 H+ | cytosol | 1.2.1.26, 1.2.1.3 | bxe:Bxe_A0172 | -
D-arabinitol:NAD 4-oxidoreductase | D-Lyxitol + NAD <-> D-Lyxulose + NADH + H+ | cytosol | 1.1.1.11 | psts:E05_23030 | -
GALU | UTP + Glucose-1-phosphate <-> PPi + UDP-glucose | cytosol | 2.7.7.9 | avo:AMS64_19585 | -

Genes: bxe:Bxe_A0172, psts:E05_23030, avo:AMS64_19585

Subsystem: Pentose and glucuronate interconversions